Cardiolipin Biosynthesis CL(i-12:0/a-21:0/i-15:0/i-18:0) (SMP0050587, PW051495)

Organism: Homo sapiens
Category: Disease

Reactions and transport:
1. NADH + Dihydroxyacetone phosphate + Hydrogen Ion => NAD + Glycerol 3-phosphate; enzyme: Glycerol-3-phosphate dehydrogenase [NAD(+)], cytoplasmic (GPD1)
2. Isododecanoyl-CoA + Glycerol 3-phosphate => Coenzyme A + LPA(i-12:0/0:0); enzyme: Glycerol-3-phosphate acyltransferase 1, mitochondrial (GPAM)
3. LPA(i-12:0/0:0) + Anteisoheneicosanoyl-CoA => Coenzyme A + PA(i-12:0/a-21:0); enzyme: 1-acyl-sn-glycerol-3-phosphate acyltransferase epsilon (AGPAT5)
4. Cytidine triphosphate + PA(i-12:0/a-21:0) => CDP-DG(i-12:0/a-21:0) + Pyrophosphate; enzyme: Phosphatidate cytidylyltransferase 2 (CDS2); EC 2.7.7.41
5. CDP-DG(i-12:0/a-21:0) + Glycerol 3-phosphate => Cytidine monophosphate + PGP(i-12:0/a-21:0); enzyme: CDP-diacylglycerol--glycerol-3-phosphate 3-phosphatidyltransferase, mitochondrial (PGS1); EC 2.7.8.5
6. Water + PGP(i-12:0/a-21:0) => Phosphate + PG(i-12:0/a-21:0); enzyme: Phosphatidylglycerophosphatase and protein-tyrosine phosphatase 1 (PTPMT1)
7. CDP-DG(i-15:0/i-18:0) + PG(i-12:0/a-21:0) => Cytidine monophosphate + CL(i-12:0/a-21:0/i-15:0/i-18:0); enzyme: Cardiolipin synthase (CRLS1)

Linked pathways:
Glycolysis via Dihydroxyacetone phosphate

Proteins:
Phosphatidate cytidylyltransferase 2 (CDS2, O95674); Cardiolipin synthase (CRLS1, Q9UJA2); CDP-diacylglycerol--glycerol-3-phosphate 3-phosphatidyltransferase, mitochondrial (PGS1, Q32NB8); Glycerol-3-phosphate acyltransferase 1, mitochondrial (GPAM, Q9HCL2); Glycerol-3-phosphate dehydrogenase [NAD(+)], cytoplasmic (GPD1, P21695); Phosphatidylglycerophosphatase and protein-tyrosine phosphatase 1 (PTPMT1, Q8WUK0); 1-acyl-sn-glycerol-3-phosphate acyltransferase epsilon (AGPAT5, Q9NUQ2)

Metabolites:
Anteisoheneicosanoyl-CoA; CDP-DG(i-12:0/a-21:0); CDP-DG(i-15:0/i-18:0); CL(i-12:0/a-21:0/i-15:0/i-18:0); Coenzyme A; Cytidine monophosphate; Cytidine triphosphate; Dihydroxyacetone phosphate; Glycerol 3-phosphate; Hydrogen Ion; Isododecanoyl-CoA; LPA(i-12:0/0:0); NAD; NADH; PA(i-12:0/a-21:0); PG(i-12:0/a-21:0); PGP(i-12:0/a-21:0); Phosphate; Pyrophosphate; Water

Description:
Cardiolipin (CL) is an important component of the inner mitochondrial membrane where it constitutes about 20% of the total lipid composition. It is essential for the optimal function of numerous enzymes that are involved in mitochondrial energy metabolism. (Wikipedia) Cardiolipin biosynthesis occurs mainly in the mitochondria, but there also exists an alternative synthesis route for CDP-diacylglycerol that takes place in the endoplasmic reticulum. This second route may supplement this pathway. All membrane-localized enzymes are coloured dark green in the image. First, dihydroxyacetone phosphate (or glycerone phosphate) from glycolysis is used by the cytosolic enzyme glycerol-3-phosphate dehydrogenase [NAD(+)] to synthesize sn-glycerol 3-phosphate. Second, the mitochondrial outer membrane enzyme glycerol-3-phosphate acyltransferase esterifies an acyl-group to the sn-1 position of sn-glycerol 3-phosphate to form 1-acyl-sn-glycerol 3-phosphate (lysophosphatidic acid or LPA). Third, the enzyme 1-acyl-sn-glycerol-3-phosphate acyltransferase converts LPA into phosphatidic acid (PA or 1,2-diacyl-sn-glycerol 3-phosphate) by esterifying an acyl-group to the sn-2 position of the glycerol backbone. PA is then transferred to the inner mitochondrial membrane to continue cardiolipin synthesis. Fourth, magnesium-dependent phosphatidate cytidylyltransferase catalyzes the conversion of PA into CDP-diacylglycerol. Fifth, CDP-diacylglycerol--glycerol-3-phosphate 3-phosphatidyltransferase synthesizes phosphatidylglycerophosphate (PGP). Sixth, phosphatidylglycerophosphatase and protein-tyrosine phosphatase dephosphorylates PGP to form phosphatidylglycerol (PG). Last, cardiolipin synthase catalyzes the synthesis of cardiolipin by transferring a phosphatidyl group from a second CDP-diacylglycerol to PG. It requires a divalent metal cation cofactor. Newly synthesized cardiolipins undergo remodeling, a process carried out by the enzyme tafazzin. A mutated tafazzin gene disrupts this post-synthetic remodeling and causes Barth syndrome (BTHS), an X-linked human disease (PMID: 16973164). BTHS patients seem to lack acyl specificity and consequently, many potential cardiolipin species can exist (PMID: 16226238).

References:
PMID 16678169, PMID 21173190, PMID 22409430, PMID 18238778, PMID 16460752, PMID 24549054, PMID 7772607, PMID 14702039, PMID 17974005